Path2Models BMID000000140563: Selenocompound metabolism
Organism: Kineococcus radiotolerans (strain ATCC BAA-149 / DSM 14245 / SRS30216)
12 reactions and 15 genes.
The model assigns no subsystems; reactions are grouped by the KEGG pathway of their KEGG reaction, so a group may be only a fragment of its pathway. Arrows are two-way because the pipeline did not curate directions.

1. Hydrogen selenide:NADP+ oxidoreductase, EC 1.8.1.2, 1.8.1.9
   2 H(+) + 3 H2O + 3 NADP(+) + hydrogen selenide ⇌ 5 H(+) + selenous acid + 3 NADPH  (intracellular)
   Genes: Krad_0457 or Krad_4503

2. R09367
   H(+) + selenous acid + 4 glutathione ⇌ glutathione disulfide(2-) + 3 H2O + selenodiglutathione(2-)  (intracellular)

3. ATP:selenide, water phosphotransferase, EC 2.7.9.3
   H2O + ATP + hydrogen selenide ⇌ H(+) + selenophosphate + AMP + phosphate  (intracellular)
   Genes: Krad_1607 or MetaCyc_GI4N_619_MONOMER

4. selenophosphate:L-seryl-tRNASec selenium transferase, EC 2.9.1.1
   H(+) + phosphate + L-selenocysteinyl-tRNA(Sec) ⇌ selenophosphate + L-seryl-tRNA(Sec)  (intracellular)
   Genes: Krad_1608 or MetaCyc_GI4N_617_MONOMER

5. L-selenocysteine selenide-lyase (L-alanine-forming), EC 4.4.1.16
   H(+) + L-alanine zwitterion + an oxidized electron acceptor + hydrogen selenide ⇌ AH2 + L-selenocysteine zwitterion  (intracellular)
   Genes: Krad_3484 or MetaCyc_GI4N_3302_MONOMER

6. O-phosphorylhomoserine:selenocysteine Se-(3-amino-3-carboxypropyl)transferase, EC 2.5.1.-, 2.5.1.48
   H(+) + O-phosphonato-L-homoserine(2-) + L-selenocysteine zwitterion ⇌ H(+) + L-selenocystathionine + phosphate  (intracellular)
   Genes: Krad_1092 or Krad_1362

7. O4-succinyl-L-homoserine:L-selenocysteine Se-(3-amino-3-carboxypropyl)transferase, EC 2.5.1.48
   H(+) + L-selenocystathionine + succinate(2-) ⇌ L-selenocysteine zwitterion + O-succinyl-L-homoserinate(1-)  (intracellular)
   Genes: Krad_1092 or Krad_1362

8. Se-methyl-L-selenocysteine methaneselenol-lyase (deaminating; pyruvate-forming), EC 4.4.1.16
   H2O + Se-methyl-L-selenocysteine zwitterion ⇌ NH4(+) + pyruvate + methylselenol  (intracellular)
   Genes: Krad_3484

9. methaneselenol:NADP+ oxidoreductase, EC 1.8.1.9
   2 H2O + 2 NADP(+) + methylselenol ⇌ 2 H(+) + Methylselenic acid + 2 NADPH  (intracellular)
   Genes: Krad_0457 or Krad_4503

10. ATP:selenate adenylyltransferase, EC 2.7.7.4
   2 H(+) + selenic acid + ATP ⇌ 2 H(+) + diphosphate(3-) + adenosine 5'-phosphoselenate  (intracellular)
   Genes: MetaCyc_GI4N_1550_MONOMER

11. Selenomethionine:tRNAMet ligase (AMP-forming), EC 6.1.1.10
   diphosphate(3-) + AMP + Sem-tRNA(Met) ⇌ L-selenomethionine + ATP + tRNA(Met)  (intracellular)
   Genes: Krad_1042

12. 5-methyltetrahydropteroyltri-L-glutamate:L-selenohomocysteine Se-methyltransferase, EC 2.1.1.13, 2.1.1.14
   5 H(+) + L-selenomethionine + tetrahydropteroyltri-L-glutamate(4-) ⇌ 5 H(+) + selenohomocysteine + 5-methyltetrahydropteroyltri-L-glutamate(4-)  (intracellular)
   Genes: Krad_0937 or Krad_3475 or MetaCyc_GI4N_1297_MONOMER